28025.0 (lanl/friendlyNets): Streptomycin biosynthesis
Organism: Bifidobacterium animalis
3 reactions and 3 genes.
The model file names no subsystems; reactions are grouped by the subsystem or pathway that their identifiers have in BiGG, VMH, KEGG or MetaCyc, so a group may be only a fragment of its pathway.

reaction | equation | compartment | EC | gene rule | PMID
dTDPglucose 4,6-hydro-lyase | dTDPglucose -> dTDP-4-oxo-6-deoxy-D-glucose + H2O | cytosol | 4.2.1.46 | UQE62782.1 | -
1D-myo-inositol-3-phosphate lyase (isomerizing) | D-glucose-6-phosphate <-> Inositol 3-phosphate | cytosol | 5.5.1.4 | UQE63814.1 | -
1D-myo-Inositol 3-phosphate phosphohydrolase | Inositol 3-phosphate + H2O -> Phosphate + L-Inositol | cytosol | 3.1.3.25 | UQE63416.1 | -

Genes: UQE62782.1, UQE63416.1, UQE63814.1